Pathway: RNA polymerase - Rhizobium sp. N731
KEGG pathway rhx03020
Organism: Rhizobium sp. N731 (Prokaryotes > Bacteria > Alphaproteobacteria > Rhizobium)
Genes are placed on KEGG's reference pathway by orthology. The organism may not use every step.
Class: Genetic Information Processing > Transcription

[Genes]
- rpoB (AMK02_CH01712): DNA-directed RNA polymerase subunit beta [K03043; EC 2.7.7.6]
- rpoC (AMK02_CH01713): DNA-directed RNA polymerase subunit beta' [K03046; EC 2.7.7.6]
- rpoA (AMK02_CH01748): DNA-directed RNA polymerase subunit alpha [K03040; EC 2.7.7.6]
- rpoZ (AMK02_CH01430): DNA-directed RNA polymerase subunit omega [K03060; EC 2.7.7.6]
